model_bp3 (SystemsBioinformatics/pub-data): Phenylalanine metabolism
Organism: an organism or community that the file does not name
14 reactions and 51 genes.

reaction | equation | compartment | EC | gene rule | PMID
004992: R02537 (Phenylacetaldehyde+NADP++H2O<=>Phenylaceticacid+NADPH+H+) | Phenylacetaldehyde + NADP+ + H2O <=> Phenylacetic acid + NADPH + H+ | C 00001 | - | BP0207 or BP2303 or BP0465 | -
004996: R02536 (Phenylacetaldehyde+NAD++H2O<=>Phenylaceticacid+NADH+H+) | Phenylacetaldehyde + NAD+ + H2O <=> Phenylacetic acid + NADH + H+ | C 00001 | - | BP0207 or BP0465 or BP2303 | -
004998: R02539 (ATP+Phenylaceticacid+CoA<=>AMP+Diphosphate+Phenylacetyl-CoA) | Phenylacetic acid + ATP + CoA <=> Phenylacetyl-CoA + Diphosphate + AMP | C 00001 | - | BP2098 or BP2675 or BP3189 | -
000304: R09838 (Phenylacetyl-CoA+Oxygen+NADPH+H+<=>2-(1,2-Epoxy-1,2-dihydrophenyl)acetyl-CoA+H2O+NADP+) | Phenylacetyl-CoA + NADPH + Oxygen + H+ <=> NADP+ + 2-(1,2-Epoxy-1,2-dihydrophenyl)acetyl-CoA + H2O | C 00001 | - | BP2684 | -
005000: R02540 (2-Phenylacetamide+H2O<=>Phenylaceticacid+Ammonia) | 2-Phenylacetamide + H2O <=> Phenylacetic acid + Ammonia | C 00001 | - | BP1874 or BP2039 | -
003056: R01582 (D-Phenylalanine+2-Oxoglutarate<=>Phenylpyruvate+D-Glutamate) | 2-Oxoglutarate + D-Phenylalanine <=> Phenylpyruvate + D-Glutamate | C 00001 | - | BP0769 | -
004306: R01372 (Phenylpyruvate+Oxygen<=>2-Hydroxyphenylacetate+CO2) | Phenylpyruvate + Oxygen <=> 2-Hydroxyphenylacetate + CO2 | C 00001 | - | BP3040 | -
005557: R00694 (L-Phenylalanine+2-Oxoglutarate<=>Phenylpyruvate+L-Glutamate) | 2-Oxoglutarate + L-Phenylalanine <=> L-Glutamate + Phenylpyruvate | C 00001 | - | BP3769 or BP2194 or BP1319 or BP2858 or BP2292 | -
010597: R06942 (5-Carboxy-2-pentenoyl-CoA+H2O<=>(3S)-3-Hydroxyadipyl-CoA) | 5-Carboxy-2-pentenoyl-CoA + H2O <=> (3S)-3-Hydroxyadipyl-CoA | C 00001 | - | BP0309 or BP1781 or BP0635 or BP0669 or BP0534 or BP1446 or BP1702 or BP3304 or BP0662 or BP2063 or BP0027 or BP3198 or BP3277 or BP0639 or BP2550 or BP1536 or BP0627 or BP1782 or BP3305 or BP1808 or BP3844 or BP2677 or BP3317 or BP0029 or BP2093 or BP0145 | -
010596: R06941 ((3S)-3-Hydroxyadipyl-CoA+NAD+<=>3-Oxoadipyl-CoA+NADH+H+) | (3S)-3-Hydroxyadipyl-CoA + NAD+ <=> 3-Oxoadipyl-CoA + NADH + H+ | C 00001 | - | BP0217 or BP2038 or BP1917 | -
010287: R00829 (Succinyl-CoA+Acetyl-CoA<=>CoA+3-Oxoadipyl-CoA) | Acetyl-CoA + Succinyl-CoA <=> 3-Oxoadipyl-CoA + CoA | C 00001 | - | BP0668 or BP1784 or BP1995 or BP2759 | -
006011: R06786 (3-(3-Hydroxyphenyl)propanoicacid+Oxygen+NADH+H+<=>3-(2,3-Dihydroxyphenyl)propanoate+H2O+NAD+) | 3-(3-Hydroxyphenyl)propanoic acid + Oxygen + NADH + H+ <=> 3-(2,3-Dihydroxyphenyl)propanoate + NAD+ + H2O | C 00001 | - | BP3131 | -
006007: R06787 (trans-3-Hydroxycinnamate+Oxygen+NADH+H+<=>trans-2,3-Dihydroxycinnamate+H2O+NAD+) | trans-3-Hydroxycinnamate + Oxygen + NADH + H+ <=> trans-2,3-Dihydroxycinnamate + NAD+ + H2O | C 00001 | - | BP3131 | -
002927: R00228 (Acetaldehyde+CoA+NAD+<=>Acetyl-CoA+NADH+H+) | Acetaldehyde + CoA + NAD+ <=> Acetyl-CoA + NADH + H+ | C 00001 | - | BP2669 | -

Genes: BP0207, BP2303, BP0465, BP2098, BP2675, BP3189, BP3040, BP0769, BP1874, BP2039, BP0217, BP2038, BP1917, BP3769, BP2194, BP1319, BP2858, BP2292, BP0309, BP1781, BP0635, BP0669, BP0534, BP1446, BP1702, BP3304, BP0662, BP2063, BP0027, BP3198, BP3277, BP0639, BP2550, BP1536, BP0627, BP1782, BP3305, BP1808, BP3844, BP2677, BP3317, BP0029, BP2093, BP0145, BP2684, BP3131, BP2669, BP0668, BP1784, BP1995, BP2759